A KEGG organism pathway
Organism: Achromobacter sp. HNDS-1 (Prokaryotes > Bacteria > Betaproteobacteria > Achromobacter)
The steps and any description are KEGG's general ones. This genome's genes are matched to them by orthology.
Only part of this genome's gene assignments is listed here.

[Reactions]
* L-Gulonate <=> L-Gulono-1,4-lactone. L-Gulono-1,4-lactone + H2O <=> L-Gulonate (R02933, EC 3.1.1.17). Catalysed by gluconolactonase: ABFG95_01980, ABFG95_03970.
* 5-Dehydro-4-deoxy-D-glucarate <=> 2,5-Dioxopentanoate. 5-Dehydro-4-deoxy-D-glucarate <=> 2,5-Dioxopentanoate + H2O + CO2 (R02279, EC 4.2.1.41). Catalysed by 5-dehydro-4-deoxyglucarate dehydratase: kdgD (ABFG95_27955), kdgD (ABFG95_27965).
* 5-Dehydro-4-deoxy-D-glucarate <=> 2-Hydroxy-3-oxopropanoate + Pyruvate. 5-Dehydro-4-deoxy-D-glucarate <=> Pyruvate + 2-Hydroxy-3-oxopropanoate (R02754, EC 4.1.2.20). Catalysed by 2-dehydro-3-deoxyglucarate aldolase: garL (ABFG95_03650).
* 2-Hydroxy-3-oxopropanoate + Pyruvate <=> 2-Dehydro-3-deoxy-D-glucarate (R03277, EC 4.1.2.20). Catalysed by 2-dehydro-3-deoxyglucarate aldolase: garL.
* D-Galactarate <=> 5-Dehydro-4-deoxy-D-glucarate. D-Galactarate <=> 5-Dehydro-4-deoxy-D-glucarate + H2O (R05608, EC 4.2.1.42). Catalysed by galactarate dehydratase: garD (ABFG95_27970).

The pathway described above: Ascorbate and aldarate metabolism - Achromobacter sp. HNDS-1
KEGG pathway achh00053
Class: Metabolism > Carbohydrate metabolism
